One subsystem of GCA_029023865.1 (dienerlab/2026_strain_course), a genome-scale metabolic model of an organism or community that the file does not name: 5 reactions and 7 genes.

reaction | equation | compartment | EC | gene rule | PMID
Carbon-dioxide:ammonia ligase (ADP-forming,carbamate-phosphorylating) | H2O + CO2 + 2 ATP + NH3 => Phosphate + 3 H+ + 2 ADP + Carbamoylphosphate | cytosol | 6.3.4.16 | CP118969_1_1444 | -
Carbamoyl-phosphate:L-ornithine carbamoyltransferase | Carbamoylphosphate + Ornithine => Phosphate + H+ + Citrulline | cytosol | 2.1.3.3 | CP118969_1_1726 or CP118969_1_2271 or CP118969_1_712 | -
L-Citrulline:L-aspartate ligase (AMP-forming) | ATP + L-Aspartate + Citrulline => PPi + 2 H+ + AMP + L-Argininosuccinate | cytosol | 6.3.4.5 | CP118969_1_136 | -
2-(Nomega-L-arginino)succinate arginine-lyase (fumarate-forming) | L-Argininosuccinate <=> Fumarate + L-Arginine | cytosol | 4.3.2.1 | CP118969_1_137 | -
rxn07456 | 2 ATP + NH3 + H2CO3 => Phosphate + 2 H+ + 2 ADP + Carbamoylphosphate | cytosol | 6.3.5.5 | CP118969_1_1444 and CP118969_1_824 | -

Subsystem: urea cycle